A KEGG organism pathway
Organism: Rossellomorea sp. y25 (Prokaryotes > Bacteria > Bacilli > Rossellomorea) (part 6 of 8)
Projected from a reference pathway through KEGG orthologs, so not all of it need apply to this organism.

[Further reactions]
- 2-Oxoglutaramate <=> 2-Oxoglutarate. 2-Oxoglutaramate + H2O <=> 2-Oxoglutarate + Ammonia (R00269, EC 3.5.1.3). Catalysed by omega-amidase: V2W31_08725.
- L-Glutamate <=> D-Glutamate (R00260, EC 5.1.1.3). Catalysed by glutamate racemase: racE (V2W31_16620).
- 2-Oxoglutarate <=> L-Glutamate. 2 L-Glutamate + NADP+ <=> L-Glutamine + 2-Oxoglutarate + NADPH + H+ (R00114, EC 1.4.1.13). Catalysed by glutamate synthase (NADPH) small chain: V2W31_06270.
- L-Glutamate <=> (S)-1-Pyrroline-5-carboxylate. (S)-1-Pyrroline-5-carboxylate + NAD+ + 2 H2O <=> L-Glutamate + NADH + H+ (R00707, EC 1.2.1.88). Catalysed by 1-pyrroline-5-carboxylate dehydrogenase: pruA.
- 2-Oxoglutarate <=> L-Glutamate. L-Glutamate + NAD+ + H2O <=> 2-Oxoglutarate + Ammonia + NADH + H+ (R00243, EC 1.4.1.2, 1.4.1.3). Catalysed by glutamate dehydrogenase: V2W31_14270, V2W31_18870; glutamate dehydrogenase (NAD(P)+): V2W31_20820.
- 2-Hydroxy-3-oxopropanoate <=> 2-Dehydro-3-deoxy-D-glucarate. 2-Hydroxy-3-oxopropanoate + Pyruvate <=> 2-Dehydro-3-deoxy-D-glucarate (R03277, EC 4.1.2.20). Catalysed by 2-dehydro-3-deoxyglucarate aldolase: V2W31_04325.
- (4R)-4-Hydroxy-2-oxoglutarate <=> L-erythro-4-Hydroxyglutamate. L-erythro-4-Hydroxyglutamate + 2-Oxoglutarate <=> (4R)-4-Hydroxy-2-oxoglutarate + L-Glutamate (R05052, EC 2.6.1.1). Catalysed by aspartate aminotransferase: V2W31_13960.
- L-erythro-4-Hydroxyglutamate <=> L-1-Pyrroline-3-hydroxy-5-carboxylate. L-1-Pyrroline-3-hydroxy-5-carboxylate + NAD+ + 2 H2O <=> L-erythro-4-Hydroxyglutamate + NADH + H+ (R04444, EC 1.2.1.88). Catalysed by 1-pyrroline-5-carboxylate dehydrogenase: pruA.
- L-erythro-4-Hydroxyglutamate <=> L-1-Pyrroline-3-hydroxy-5-carboxylate. L-1-Pyrroline-3-hydroxy-5-carboxylate + NADP+ + 2 H2O <=> L-erythro-4-Hydroxyglutamate + NADPH + H+ (R04445, EC 1.2.1.88). Catalysed by 1-pyrroline-5-carboxylate dehydrogenase: pruA.
- L-erythro-4-Hydroxyglutamate <=> L-4-Hydroxyglutamate semialdehyde. L-erythro-4-Hydroxyglutamate + NADH + H+ <=> L-4-Hydroxyglutamate semialdehyde + NAD+ + H2O (R05051, EC 1.2.1.88). Catalysed by 1-pyrroline-5-carboxylate dehydrogenase: pruA.
- (4R)-4-Hydroxy-2-oxoglutarate <=> L-erythro-4-Hydroxyglutamate. D-Aspartate + (4R)-4-Hydroxy-2-oxoglutarate <=> Oxaloacetate + L-erythro-4-Hydroxyglutamate (R05053, EC 2.6.1.21). Catalysed by D-alanine transaminase: dat (V2W31_18255).
- Glyoxylate <=> Glycolate. Glycolate + Acceptor <=> Glyoxylate + Reduced acceptor (R00476, EC 1.1.99.14). Catalysed by glycolate dehydrogenase FAD-linked subunit: glcD; glycolate dehydrogenase iron-sulfur subunit: V2W31_06175.
- Glycolaldehyde <=> Glycolate. Glycolaldehyde + NAD+ + H2O <=> Glycolate + NADH + H+ (R01333, EC 1.2.1.21). Catalysed by lactaldehyde dehydrogenase / glycolaldehyde dehydrogenase: aldA (V2W31_02765).
- Pyridoxine <=> Pyridoxine phosphate. ATP + Pyridoxine <=> ADP + Pyridoxine phosphate (R01909, EC 2.7.1.35). Catalysed by pyridoxine kinase: pdxK (V2W31_22385).
- Glycine <=> L-2-Amino-3-oxobutanoic acid. Acetyl-CoA + Glycine <=> CoA + L-2-Amino-3-oxobutanoic acid (R00371, EC 2.3.1.29). Catalysed by glycine C-acetyltransferase: V2W31_22500.
- Acetate <=> Acetyl adenylate. ATP + Acetate <=> Diphosphate + Acetyl adenylate (R00316, EC 6.2.1.1). Catalysed by acetyl-CoA synthetase: V2W31_17980, acsA.
- Acetyl adenylate <=> Acetyl-CoA. Acetyl adenylate + CoA <=> AMP + Acetyl-CoA (R00236, EC 6.2.1.1). Catalysed by acetyl-CoA synthetase: V2W31_17980, acsA.
- Acetaldehyde <=> Acetate. Acetaldehyde + NAD+ + H2O <=> Acetate + NADH + H+ (R00710, EC 1.2.1.3). Catalysed by aldehyde dehydrogenase (NAD+): V2W31_02310, V2W31_18865.
- Acetaldehyde <=> Acetate. Acetaldehyde + NADP+ + H2O <=> Acetate + NADPH + H+ (R00711, EC 1.2.1.-). Catalysed by aldehyde dehydrogenase: adh (V2W31_18895).
- Acetaldehyde <=> Phosphonoacetaldehyde. Phosphonoacetaldehyde + H2O <=> Acetaldehyde + Orthophosphate (R00747, EC 3.11.1.1). Catalysed by phosphonoacetaldehyde hydrolase: phnX (V2W31_03935).
- Methylglyoxal <=> Pyruvate. Methylglyoxal + NAD+ + H2O <=> Pyruvate + NADH + H+ (R00203, EC 1.2.1.22). Catalysed by lactaldehyde dehydrogenase / glycolaldehyde dehydrogenase: aldA.
- Pyruvate <=> (R)-Lactate. (R)-Lactate + 2 Ferricytochrome c <=> Pyruvate + 2 Ferrocytochrome c + 2 H+ (R00197, EC 1.1.2.4). Catalysed by D-lactate dehydrogenase (cytochrome): V2W31_06370.
- Pyruvate <=> (S)-Lactate. (S)-Lactate + NAD+ <=> Pyruvate + NADH + H+ (R00703, EC 1.1.1.27). Catalysed by L-lactate dehydrogenase: V2W31_07000.
- Pyruvate <=> L-Cysteine. L-Cysteine + H2O <=> Hydrogen sulfide + Pyruvate + Ammonia (R00782, EC 4.4.1.1, 4.4.1.13). Catalysed by cysteine-S-conjugate beta-lyase: metC; cysteine-S-conjugate beta-lyase: V2W31_18950, V2W31_22510; cystathionine gamma-lyase / homocysteine desulfhydrase: V2W31_15735.
- L-Cystine <=> Thiocysteine. L-Cystine + H2O <=> Pyruvate + Ammonia + Thiocysteine (R02408, EC 4.4.1.1, 4.4.1.13). Catalysed by cysteine-S-conjugate beta-lyase: metC; cysteine-S-conjugate beta-lyase: V2W31_18950, V2W31_22510; cystathionine gamma-lyase / homocysteine desulfhydrase: V2W31_15735.
- L-Cysteate <=> 3-Sulfopyruvate. L-Cysteate + 2-Oxoglutarate <=> 3-Sulfopyruvate + L-Glutamate (R02433, EC 2.6.1.1). Catalysed by aspartate aminotransferase: V2W31_13960.
- Pyruvate <=> D-Alanine. D-Alanine + 2-Oxoglutarate <=> Pyruvate + D-Glutamate (R01148, EC 2.6.1.21). Catalysed by D-alanine transaminase: dat.
- D-Alanine <=> D-Alanyl-D-alanine. ATP + 2 D-Alanine <=> ADP + Orthophosphate + D-Alanyl-D-alanine (R01150, EC 6.3.2.4). Catalysed by D-alanine-D-alanine ligase: V2W31_01275.
- Pyruvate <=> D-Alanine. D-Amino acid + Pyruvate <=> 2-Oxo acid + D-Alanine (R01344, EC 2.6.1.21). Catalysed by D-alanine transaminase: dat.
- Pyruvate <=> Mercaptopyruvate. Mercaptopyruvate + Thioredoxin <=> Hydrogen sulfide + Pyruvate + Thioredoxin disulfide (R03105, EC 2.8.1.2). Catalysed by thiosulfate/3-mercaptopyruvate sulfurtransferase: V2W31_13805.
- L-Cysteine <=> D-Cysteine (R00903, EC 5.1.1.10). Catalysed by amino-acid racemase: V2W31_17415.
- 3-Sulfinylpyruvate <=> 3-Sulfino-L-alanine. 3-Sulfino-L-alanine + 2-Oxoglutarate <=> 3-Sulfinylpyruvate + L-Glutamate (R02619, EC 2.6.1.1). Catalysed by aspartate aminotransferase: V2W31_13960.
- 3-Sulfino-L-alanine <=> L-Cysteine. L-Cysteine + Oxygen <=> 3-Sulfino-L-alanine (R00893, EC 1.13.11.20). Catalysed by cysteine dioxygenase: V2W31_06240.
- L-Cysteine + [Enzyme]-cysteine <=> [Enzyme]-S-sulfanylcysteine. [Enzyme]-cysteine + L-Cysteine <=> [Enzyme]-S-sulfanylcysteine + L-Alanine (R07460, EC 2.8.1.7). Catalysed by cysteine desulfurase: V2W31_04500, V2W31_15860, V2W31_16070, V2W31_17995.
- Taurine <=> Sulfoacetaldehyde. Taurine + Pyruvate <=> Sulfoacetaldehyde + L-Alanine (R05652, EC 2.6.1.77). Catalysed by taurine-pyruvate aminotransferase: V2W31_10405.
- Mercaptopyruvate <=> L-Cysteine. L-Cysteine + 2-Oxoglutarate <=> Mercaptopyruvate + Glutamate (R00896, EC 2.6.1.1). Catalysed by aspartate aminotransferase: V2W31_13960.
- Phosphoenolpyruvate <=> Pyruvate. Nucleoside triphosphate + Pyruvate <=> NDP + Phosphoenolpyruvate (R02320, EC 2.7.1.40). Catalysed by pyruvate kinase: pyk.
- Oxaloacetate <=> L-Aspartate. L-Aspartate + H2O + Oxygen <=> Oxaloacetate + Ammonia + Hydrogen peroxide (R00357, EC 1.4.3.16, 1.4.3.2). Catalysed by L-aspartate oxidase: nadB; L-amino-acid oxidase: V2W31_11195.
- L-Threonine O-3-phosphate <=> D-1-Aminopropan-2-ol O-phosphate. L-Threonine O-3-phosphate <=> D-1-Aminopropan-2-ol O-phosphate + CO2 (R06530, EC 4.1.1.81). Catalysed by threonine-phosphate decarboxylase: cobD (V2W31_20185).
- Glyoxylate <=> Glycolate. Glycolate + NAD+ <=> Glyoxylate + NADH + H+ (R00717, EC 1.1.1.26). Catalysed by glyoxylate reductase: V2W31_19130.
- 2-Oxoglutarate <=> Succinyl-CoA. 2-Oxoglutarate + CoA + NAD+ <=> Succinyl-CoA + CO2 + NADH + H+ (R08549, EC 1.2.1.105). Catalysed by 2-oxoglutarate dehydrogenase E1 component: V2W31_12935; dihydrolipoyl dehydrogenase: lpdA; 2-oxoglutarate dehydrogenase E2 component (dihydrolipoamide succinyltransferase): odhB.
- D-Glutamate <=> D-Glutamine. D-Glutamine + H2O <=> D-Glutamate + Ammonia (R01579, EC 3.5.1.2). Catalysed by glutaminase: glsA; phosphoribosylformylglycinamidine synthase subunit PurQ / glutaminase: purQ.
- L-Glutamine <=> D-Glutamine (R00579, EC 5.1.1.10). Catalysed by amino-acid racemase: V2W31_17415.
- 2-Hydroxy-6-oxoocta-2,4,7-trienoate <=> 3-Vinylcatechol. 3-Vinylcatechol + Oxygen <=> 2-Hydroxy-6-oxoocta-2,4,7-trienoate (R05404, EC 1.13.11.2). Catalysed by catechol 2,3-dioxygenase: V2W31_19595.
- 2-Methylpropanoyl-CoA <=> 2-Methylprop-2-enoyl-CoA. 2-Methylpropanoyl-CoA + Acceptor <=> 2-Methylprop-2-enoyl-CoA + Reduced acceptor (R02661, EC 1.3.8.1, 1.3.8.7). Catalysed by butyryl-CoA dehydrogenase: V2W31_22235; acyl-CoA dehydrogenase: V2W31_12270, V2W31_12310.
- 2-Methylprop-2-enoyl-CoA <=> (S)-3-Hydroxyisobutyryl-CoA. 2-Methylprop-2-enoyl-CoA + H2O <=> (S)-3-Hydroxyisobutyryl-CoA (R04224, EC 4.2.1.17). Catalysed by enoyl-CoA hydratase: V2W31_02300.
- (S)-Methylmalonate semialdehyde <=> Propanoyl-CoA. (S)-Methylmalonate semialdehyde + CoA + NAD+ <=> Propanoyl-CoA + CO2 + NADH + H+ (R00935, EC 1.2.1.27). Catalysed by malonate-semialdehyde dehydrogenase (acetylating) / methylmalonate-semialdehyde dehydrogenase: V2W31_10400.
- (S)-Methylmalonate semialdehyde <=> Methylmalonate. (S)-Methylmalonate semialdehyde + NAD+ + H2O <=> Methylmalonate + NADH + H+ (R03869, EC 1.2.1.3). Catalysed by aldehyde dehydrogenase (NAD+): V2W31_02310, V2W31_18865.
- 2-Methylpropanoyl-CoA <=> [Dihydrolipoyllysine-residue (2-methylpropanoyl)transferase] S-(2-methylpropanoyl)dihydrolipoyllysine. 2-Methylpropanoyl-CoA + Enzyme N6-(dihydrolipoyl)lysine <=> CoA + [Dihydrolipoyllysine-residue (2-methylpropanoyl)transferase] S-(2-methylpropanoyl)dihydrolipoyllysine (R02662, EC 2.3.1.168). Catalysed by 2-oxoisovalerate dehydrogenase E2 component (dihydrolipoyl transacylase): V2W31_14780.
- Phenylpyruvate <=> 2-Hydroxyphenylacetate. Phenylpyruvate + Oxygen <=> 2-Hydroxyphenylacetate + CO2 (R01372, EC 1.13.11.27). Catalysed by 4-hydroxyphenylpyruvate dioxygenase: hppD.
- D-Phenylalanine <=> Phenylpyruvate. D-Phenylalanine + 2-Oxoglutarate <=> Phenylpyruvate + D-Glutamate (R01582, EC 2.6.1.21). Catalysed by D-alanine transaminase: dat.
- L-Phenylalanine <=> Phenylpyruvate. L-Phenylalanine + H2O + NAD+ <=> Phenylpyruvate + Ammonia + NADH + H+ (R00688, EC 1.4.1.20). Catalysed by phenylalanine dehydrogenase: V2W31_02360.
- L-Phenylalanine <=> Phenylpyruvate. L-Phenylalanine + H2O + Oxygen <=> Phenylpyruvate + Ammonia + Hydrogen peroxide (R00689, EC 1.4.3.2). Catalysed by L-amino-acid oxidase: V2W31_11195.
- L-Phenylalanine <=> 2-Phenylacetamide. L-Phenylalanine + Oxygen <=> 2-Phenylacetamide + CO2 (R00698, EC 1.11.1.21). Catalysed by catalase-peroxidase: katG (V2W31_03715).
- L-Phenylalanine <=> L-Tyrosine. Tetrahydrobiopterin + L-Phenylalanine + Oxygen <=> Dihydrobiopterin + L-Tyrosine + H2O (R01795, EC 1.14.16.1). Catalysed by phenylalanine-4-hydroxylase: V2W31_10825.
- L-Tyrosine <=> 3-(4-Hydroxyphenyl)pyruvate. L-Tyrosine + H2O + NAD+ <=> 3-(4-Hydroxyphenyl)pyruvate + Ammonia + NADH + H+ (R09830, EC 1.4.1.20). Catalysed by phenylalanine dehydrogenase: V2W31_02360.
- 4-Hydroxyphenylacetate <=> 3,4-Dihydroxyphenylacetate. 4-Hydroxyphenylacetate + Oxygen + NADH + H+ <=> 3,4-Dihydroxyphenylacetate + NAD+ + H2O (R02698, EC 1.14.14.9). Catalysed by anthranilate 3-monooxygenase (FAD) / 4-hydroxyphenylacetate 3-monooxygenase: V2W31_07705.
- Mandelonitrile <=> Prunasin. Prunasin + H2O <=> Mandelonitrile + D-Glucose (R02558, EC 3.2.1.21). Catalysed by beta-glucosidase: bglX (V2W31_05840); beta-glucosidase: V2W31_02640.
- Prunasin <=> Amygdalin. Prunasin + D-Glucose <=> Amygdalin + H2O (R02985, EC 3.2.1.21). Catalysed by beta-glucosidase: bglX; beta-glucosidase: V2W31_02640.
- Quercetin <=> Isoquercitrin. Isoquercitrin + H2O <=> Quercetin + beta-D-Glucose (R13065, EC 3.2.1.21). Catalysed by beta-glucosidase: bglX; beta-glucosidase: V2W31_02640.
- 4-Hydroxy-3-methoxy-benzaldehyde <=> Vanillate. 4-Hydroxy-3-methoxy-benzaldehyde + NAD+ + H2O <=> Vanillate + NADH + H+ (R05699, EC 1.2.1.67). Catalysed by vanillin dehydrogenase: V2W31_08540.
- Ferulate <=> Feruloyl-CoA. Ferulate + CoA + ATP <=> Feruloyl-CoA + Products of ATP breakdown (R05744, EC 6.2.1.34). Catalysed by trans-feruloyl-CoA synthase: V2W31_07945.
- 4-Coumaryl alcohol <=> p-Hydroxyphenyl lignin (R04007, EC 1.11.1.21). Catalysed by catalase-peroxidase: katG.
- Coniferyl alcohol <=> Guaiacyl lignin (R02596, EC 1.11.1.21). Catalysed by catalase-peroxidase: katG.
- Sinapyl alcohol <=> Syringyl lignin (R03919, EC 1.11.1.21). Catalysed by catalase-peroxidase: katG.
- Itaconate <=> Itaconyl-CoA. ATP + Itaconate + CoA <=> ADP + Orthophosphate + Itaconyl-CoA (R02404, EC 6.2.1.5). Catalysed by succinyl-CoA synthetase alpha subunit: sucD; succinyl-CoA synthetase beta subunit: sucC.
- Glycerone phosphate <=> Methylglyoxal. Glycerone phosphate <=> Methylglyoxal + Orthophosphate (R01016, EC 4.2.3.3). Catalysed by methylglyoxal synthase: mgsA (V2W31_14020).
- GTP <=> Guanosine 3'-diphosphate 5'-triphosphate. ATP + GTP <=> AMP + Guanosine 3'-diphosphate 5'-triphosphate (R00429, EC 2.7.6.5). Catalysed by GTP diphosphokinase / guanosine-3',5'-bis(diphosphate) 3'-diphosphatase: V2W31_15945; GTP pyrophosphokinase: V2W31_08330.
- Guanosine 3',5'-bis(diphosphate) <=> GDP. Guanosine 3',5'-bis(diphosphate) + H2O <=> GDP + Diphosphate (R00336, EC 3.1.7.2). Catalysed by GTP diphosphokinase / guanosine-3',5'-bis(diphosphate) 3'-diphosphatase: V2W31_15945.
- GDP <=> GTP. GTP + Pyruvate <=> GDP + Phosphoenolpyruvate (R00430, EC 2.7.1.40). Catalysed by pyruvate kinase: pyk.
- Guanosine <=> Guanine. Guanosine + H2O <=> Guanine + D-Ribose (R01677, EC 3.2.2.1). Catalysed by purine nucleosidase: V2W31_03420, V2W31_11650, V2W31_13620.
- Guanine <=> GMP. GMP + Diphosphate <=> Guanine + 5-Phospho-alpha-D-ribose 1-diphosphate (R01229, EC 2.4.2.22, 2.4.2.8). Catalysed by hypoxanthine phosphoribosyltransferase: hpt (V2W31_00430); xanthine phosphoribosyltransferase: V2W31_12200.
- Xanthosine <=> Xanthine. Xanthosine + H2O <=> Xanthine + D-Ribose (R02143, EC 3.2.2.1). Catalysed by purine nucleosidase: V2W31_03420, V2W31_11650, V2W31_13620.
- Xanthine <=> Xanthosine 5'-phosphate. Xanthosine 5'-phosphate + Diphosphate <=> Xanthine + 5-Phospho-alpha-D-ribose 1-diphosphate (R02142, EC 2.4.2.22, 2.4.2.8). Catalysed by hypoxanthine phosphoribosyltransferase: hpt; xanthine phosphoribosyltransferase: V2W31_12200.
- Xanthosine 5'-phosphate <=> Xanthosine. Xanthosine 5'-phosphate + H2O <=> Xanthosine + Orthophosphate (R02719, EC 3.1.3.5). Catalysed by 2',3'-cyclic-nucleotide 2'-phosphodiesterase / 3'-nucleotidase / 5'-nucleotidase: V2W31_05805, V2W31_20725.
- Xanthosine <=> Xanthine. Xanthosine + Orthophosphate <=> Xanthine + alpha-D-Ribose 1-phosphate (R02297, EC 2.4.2.1). Catalysed by purine-nucleoside phosphorylase: V2W31_14495; purine-nucleoside phosphorylase: deoD.
- dGTP <=> dGMP. dGTP + H2O <=> dGMP + Diphosphate (R01855, EC 3.6.1.-). Catalysed by XTP/dITP diphosphohydrolase: V2W31_16605.
- Deoxyguanosine <=> dGMP. ATP + Deoxyguanosine <=> ADP + dGMP (R01967, EC 2.7.1.113). Catalysed by deoxyguanosine kinase: V2W31_00120.
- Deoxyguanosine <=> dGMP. dGMP + H2O <=> Deoxyguanosine + Orthophosphate (R01968, EC 3.1.3.5). Catalysed by 2',3'-cyclic-nucleotide 2'-phosphodiesterase / 3'-nucleotidase / 5'-nucleotidase: V2W31_05805, V2W31_20725.
- Deoxyguanosine <=> Guanine. Deoxyguanosine + Orthophosphate <=> Guanine + 2-Deoxy-D-ribose 1-phosphate (R01969, EC 2.4.2.1). Catalysed by purine-nucleoside phosphorylase: V2W31_14495; purine-nucleoside phosphorylase: deoD.
- Dihydrofolate <=> Folate. Dihydrofolate + NAD+ <=> Folate + NADH + H+ (R02235, EC 1.5.1.3). Catalysed by dihydrofolate reductase: V2W31_13650.
- Folate <=> Tetrahydrofolate. Tetrahydrofolate + 2 NAD+ <=> Folate + 2 NADH + 2 H+ (R00937, EC 1.5.1.3). Catalysed by dihydrofolate reductase: V2W31_13650.
- Folinic acid <=> 5,10-Methenyltetrahydrofolate. ATP + Folinic acid + H+ <=> ADP + Orthophosphate + 5,10-Methenyltetrahydrofolate (R02301, EC 6.3.3.2). Catalysed by 5-formyltetrahydrofolate cyclo-ligase: V2W31_02800, V2W31_15185, V2W31_15250.
- Tetrahydrofolate <=> 10-Formyltetrahydrofolate. L-Methionyl-tRNA + 10-Formyltetrahydrofolate <=> Tetrahydrofolate + N-Formylmethionyl-tRNA (R03940, EC 2.1.2.9). Catalysed by methionyl-tRNA formyltransferase: fmt (V2W31_09670).
- Tetrahydrofolate <=> 5,10-Methenyltetrahydrofolate. 5'-Phosphoribosylglycinamide + 5,10-Methenyltetrahydrofolate + H2O <=> 5'-Phosphoribosyl-N-formylglycinamide + Tetrahydrofolate (R04326, EC 2.1.2.2). Catalysed by phosphoribosylglycinamide formyltransferase 1: purN.
- Folate <=> Tetrahydrofolate. Tetrahydrofolate + 2 NADP+ <=> Folate + 2 NADPH + 2 H+ (R00940, EC 1.5.1.3). Catalysed by dihydrofolate reductase: V2W31_13650.
- Dihydrofolate <=> Folate. Dihydrofolate + NADP+ <=> Folate + NADPH + H+ (R02236, EC 1.5.1.3). Catalysed by dihydrofolate reductase: V2W31_13650.
- L-Methionine <=> 4-Methylthio-2-oxobutanoic acid. L-Methionine + H2O + Oxygen <=> 4-Methylthio-2-oxobutanoic acid + Ammonia + Hydrogen peroxide (R00648, EC 1.4.3.2). Catalysed by L-amino-acid oxidase: V2W31_11195.
- L-Methionine <=> Methanethiol. O-Acetyl-L-homoserine + Methanethiol <=> L-Methionine + Acetate (R00651, EC 2.5.1.49). Catalysed by O-acetylhomoserine (thiol)-lyase: V2W31_20215.
- Thiosulfate <=> Sulfite. Thiosulfate + Cyanide ion <=> Sulfite + Thiocyanate (R01931, EC 2.8.1.1). Catalysed by thiosulfate/3-mercaptopyruvate sulfurtransferase: V2W31_13805.
- Adenylyl sulfate <=> P1,P4-Bis(5'-adenosyl)tetraphosphate. Adenylyl sulfate + ATP <=> Sulfate + P1,P4-Bis(5'-adenosyl)tetraphosphate (R01618, EC 2.7.7.53). Catalysed by ATP adenylyltransferase: V2W31_21315.
- P1,P4-Bis(5'-adenosyl)tetraphosphate <=> ADP. P1,P4-Bis(5'-adenosyl)tetraphosphate + H2O <=> 2 ADP (R00125, EC 3.6.1.41). Catalysed by bis(5'-nucleosyl)-tetraphosphatase (symmetrical): yqeK (V2W31_15665).
- Adenosine <=> Adenine. Adenosine + H2O <=> Adenine + D-Ribose (R01245, EC 3.2.2.1). Catalysed by purine nucleosidase: V2W31_03420, V2W31_11650, V2W31_13620.
- Adenosine <=> Adenine. Adenosine + Orthophosphate <=> Adenine + alpha-D-Ribose 1-phosphate (R01561, EC 2.4.2.1). Catalysed by purine-nucleoside phosphorylase: V2W31_14495; purine-nucleoside phosphorylase: deoD; purine-nucleoside/S-methyl-5'-thioadenosine phosphorylase / adenosine deaminase: pgeF.
- AMP <=> Adenine. AMP + Diphosphate <=> Adenine + 5-Phospho-alpha-D-ribose 1-diphosphate (R00190, EC 2.4.2.7). Catalysed by adenine phosphoribosyltransferase: V2W31_15950.
- P1,P4-Bis(5'-adenosyl)tetraphosphate <=> ADP. ADP + ATP <=> Orthophosphate + P1,P4-Bis(5'-adenosyl)tetraphosphate (R00126, EC 2.7.7.53). Catalysed by ATP adenylyltransferase: V2W31_21315.
- dATP <=> dADP. dATP + Pyruvate <=> dADP + Phosphoenolpyruvate (R01138, EC 2.7.1.40). Catalysed by pyruvate kinase: pyk.
- dADP <=> dAMP. ATP + dAMP <=> ADP + dADP (R01547, EC 2.7.4.3). Catalysed by adenylate kinase: V2W31_00840.
- dAMP <=> Deoxyadenosine. dAMP + H2O <=> Deoxyadenosine + Orthophosphate (R02088, EC 3.1.3.5). Catalysed by 2',3'-cyclic-nucleotide 2'-phosphodiesterase / 3'-nucleotidase / 5'-nucleotidase: V2W31_05805, V2W31_20725.
- Deoxyadenosine <=> Deoxyinosine. Deoxyadenosine + H2O <=> Deoxyinosine + Ammonia (R02556, EC 3.5.4.4). Catalysed by adenosine deaminase: add.
- Deoxyadenosine <=> Adenine. Deoxyadenosine + Orthophosphate <=> Adenine + 2-Deoxy-D-ribose 1-phosphate (R02557, EC 2.4.2.1). Catalysed by purine-nucleoside phosphorylase: V2W31_14495; purine-nucleoside phosphorylase: deoD.
- dAMP <=> Deoxyadenosine. ATP + Deoxyadenosine <=> ADP + dAMP (R02089, EC 2.7.1.76). Catalysed by deoxyadenosine/deoxycytidine kinase: V2W31_00115.
- L-Methionine <=> Methanethiol. L-Methionine + H2O <=> Methanethiol + Ammonia + 2-Oxobutanoate (R00654, EC 4.4.1.11). Catalysed by methionine-gamma-lyase: megL (V2W31_18030).
- L-Methionine <=> L-Methionine S-oxide. L-Methionine + Thioredoxin disulfide + H2O <=> L-Methionine S-oxide + Thioredoxin (R02025, EC 1.8.4.14). Catalysed by L-methionine (R)-S-oxide reductase: V2W31_18020.
- Cob(I)yrinate a,c diamide <=> Adenosyl cobyrinate a,c diamide. Cob(I)yrinate a,c diamide + ATP <=> Adenosyl cobyrinate a,c diamide + Triphosphate (R05220, EC 2.5.1.17). Catalysed by cob(I)alamin adenosyltransferase: V2W31_06735, V2W31_12675.
- 1-(5'-Phosphoribosyl)-5-amino-4-imidazolecarboxamide <=> 5-Amino-4-imidazolecarboxyamide. 1-(5'-Phosphoribosyl)-5-amino-4-imidazolecarboxamide + Diphosphate <=> 5-Amino-4-imidazolecarboxyamide + 5-Phospho-alpha-D-ribose 1-diphosphate (R04378, EC 2.4.2.7). Catalysed by adenine phosphoribosyltransferase: V2W31_15950.
- Inosine <=> Hypoxanthine. Inosine + H2O <=> Hypoxanthine + D-Ribose (R01770, EC 3.2.2.1). Catalysed by purine nucleosidase: V2W31_03420, V2W31_11650, V2W31_13620.
- Hypoxanthine <=> Adenine. Adenine + H2O <=> Hypoxanthine + Ammonia (R01244, EC 3.5.4.2). Catalysed by adenine deaminase: V2W31_01790, ade (V2W31_06340).
- Hypoxanthine <=> Deoxyinosine. Deoxyinosine + Orthophosphate <=> Hypoxanthine + 2-Deoxy-D-ribose 1-phosphate (R02748, EC 2.4.2.1). Catalysed by purine-nucleoside phosphorylase: V2W31_14495; purine-nucleoside phosphorylase: deoD.
- IMP <=> Hypoxanthine. IMP + Diphosphate <=> Hypoxanthine + 5-Phospho-alpha-D-ribose 1-diphosphate (R01132, EC 2.4.2.8). Catalysed by hypoxanthine phosphoribosyltransferase: hpt.
- IMP <=> GMP. IMP + Ammonia + NADP+ <=> GMP + NADPH + H+ (R01134, EC 1.7.1.7). Catalysed by GMP reductase: guaC (V2W31_11625).
- Dimethylallyl diphosphate <=> tRNA containing 6-isopentenyladenosine. Dimethylallyl diphosphate + tRNA adenine <=> Diphosphate + tRNA containing 6-isopentenyladenosine (R01122, EC 2.5.1.75). Catalysed by tRNA dimethylallyltransferase: miaA (V2W31_10450).
- 3-Methyl-2-oxobutanoic acid <=> L-Valine. L-Valine + H2O + NAD+ <=> 3-Methyl-2-oxobutanoic acid + Ammonia + NADH + H+ (R01434, EC 1.4.1.9). Catalysed by leucine dehydrogenase: bcd (V2W31_14805).
- 3-Methyl-2-oxobutanoic acid <=> [Dihydrolipoyllysine-residue (2-methylpropanoyl)transferase] S-(2-methylpropanoyl)dihydrolipoyllysine. 3-Methyl-2-oxobutanoic acid + Enzyme N6-(lipoyl)lysine <=> [Dihydrolipoyllysine-residue (2-methylpropanoyl)transferase] S-(2-methylpropanoyl)dihydrolipoyllysine + CO2 (R01701, EC 1.2.4.4). Catalysed by 2-oxoisovalerate dehydrogenase E1 component subunit alpha: V2W31_14790; 2-oxoisovalerate dehydrogenase E1 component subunit beta: V2W31_02370, V2W31_14785.
- 2-Oxobutanoate <=> 2-(alpha-Hydroxypropyl)thiamine diphosphate. 2-Oxobutanoate + Thiamin diphosphate <=> 2-(alpha-Hydroxypropyl)thiamine diphosphate + CO2 (R10996, EC 1.2.4.4). Catalysed by 2-oxoisovalerate dehydrogenase E1 component subunit alpha: V2W31_14790; 2-oxoisovalerate dehydrogenase E1 component subunit beta: V2W31_02370, V2W31_14785.
- 2-(alpha-Hydroxypropyl)thiamine diphosphate <=> Enzyme N6-(S-propyldihydrolipoyl)lysine. 2-(alpha-Hydroxypropyl)thiamine diphosphate + Enzyme N6-(lipoyl)lysine <=> Enzyme N6-(S-propyldihydrolipoyl)lysine + Thiamin diphosphate (R10997, EC 1.2.4.4). Catalysed by 2-oxoisovalerate dehydrogenase E1 component subunit alpha: V2W31_14790; 2-oxoisovalerate dehydrogenase E1 component subunit beta: V2W31_02370, V2W31_14785.
- (S)-3-Methyl-2-oxopentanoic acid <=> L-Isoleucine. L-Isoleucine + NAD+ + H2O <=> (S)-3-Methyl-2-oxopentanoic acid + Ammonia + NADH + H+ (R02196, EC 1.4.1.9). Catalysed by leucine dehydrogenase: bcd.
- (S)-3-Methyl-2-oxopentanoic acid <=> [Dihydrolipoyllysine-residue (2-methylpropanoyl)transferase] S-(2-methylbutanoyl)dihydrolipoyllysine. (S)-3-Methyl-2-oxopentanoic acid + Enzyme N6-(lipoyl)lysine <=> [Dihydrolipoyllysine-residue (2-methylpropanoyl)transferase] S-(2-methylbutanoyl)dihydrolipoyllysine + CO2 (R04225, EC 1.2.4.4). Catalysed by 2-oxoisovalerate dehydrogenase E1 component subunit alpha: V2W31_14790; 2-oxoisovalerate dehydrogenase E1 component subunit beta: V2W31_02370, V2W31_14785.
- (S)-2-Methylbutanoyl-CoA <=> [Dihydrolipoyllysine-residue (2-methylpropanoyl)transferase] S-(2-methylbutanoyl)dihydrolipoyllysine. (S)-2-Methylbutanoyl-CoA + Enzyme N6-(dihydrolipoyl)lysine <=> CoA + [Dihydrolipoyllysine-residue (2-methylpropanoyl)transferase] S-(2-methylbutanoyl)dihydrolipoyllysine (R03174, EC 2.3.1.168). Catalysed by 2-oxoisovalerate dehydrogenase E2 component (dihydrolipoyl transacylase): V2W31_14780.
- D-Fructose <=> D-Fructose 6-phosphate. ATP + D-Fructose <=> ADP + D-Fructose 6-phosphate (R00760, EC 2.7.1.4). Catalysed by fructokinase: V2W31_05240, V2W31_18785, V2W31_21540.
- D-Fructose 1-phosphate <=> Glycerone phosphate. D-Fructose 1-phosphate <=> Glycerone phosphate + D-Glyceraldehyde (R02568, EC 4.1.2.13). Catalysed by fructose-bisphosphate aldolase, class II: fdaB.
- D-Fructose 1-phosphate <=> D-Fructose 1,6-bisphosphate. ATP + D-Fructose 1-phosphate <=> ADP + D-Fructose 1,6-bisphosphate (R13203, EC 2.7.1.56). Catalysed by 1-phosphofructokinase: pfkB (V2W31_18750).
- D-Fructose <=> D-Fructose 1-phosphate. Protein N(pi)-phospho-L-histidine + D-Fructose <=> Protein histidine + D-Fructose 1-phosphate (R03232, EC 2.7.1.202). Catalysed by fructose PTS system EIIBC or EIIC component: V2W31_18745.
- beta-D-Glucose <=> beta-D-Glucose 6-phosphate. ATP + beta-D-Glucose <=> ADP + beta-D-Glucose 6-phosphate (R01600, EC 2.7.1.2). Catalysed by glucokinase: V2W31_15150, V2W31_21390, V2W31_21485, V2W31_21510.
- alpha-D-Glucose <=> Dextrin. Dextrin + H2O <=> D-Glucose + Dextrin (R01791, EC 3.2.1.10). Catalysed by oligo-1,6-glucosidase: V2W31_07120.
- alpha-D-Glucose 6-phosphate <=> alpha-D-Glucose. Protein N(pi)-phospho-L-histidine + D-Glucose <=> Protein histidine + alpha-D-Glucose 6-phosphate (R02738, EC 2.7.1.199). Catalysed by sugar PTS system EIIA component: V2W31_13585; glucose PTS system EIICBA or EIICB component: ptsG (V2W31_01685).
- CTP <=> CMP. CTP + H2O <=> CMP + Diphosphate (R00515, EC 3.6.1.-). Catalysed by nucleoside triphosphate pyrophosphatase: V2W31_16430.
- CMP <=> Cytidine. CMP + H2O <=> Cytidine + Orthophosphate (R00511, EC 3.1.3.5). Catalysed by 2',3'-cyclic-nucleotide 2'-phosphodiesterase / 3'-nucleotidase / 5'-nucleotidase: V2W31_05805, V2W31_20725.
- Uracil <=> Pseudouridine 5'-phosphate. Uracil + D-Ribose 5-phosphate <=> Pseudouridine 5'-phosphate + H2O (R01055, EC 4.2.1.70). Catalysed by pseudouridylate synthase: V2W31_03010.
- Cytidine <=> Cytosine. Cytidine + Orthophosphate <=> Cytosine + alpha-D-Ribose 1-phosphate (R02296, EC 2.4.2.2). Catalysed by pyrimidine-nucleoside phosphorylase: V2W31_14490.
- CMP <=> Cytidine. ATP + Cytidine <=> ADP + CMP (R00513, EC 2.7.1.48). Catalysed by uridine kinase: V2W31_03525, V2W31_05030, V2W31_05455, udk (V2W31_15775).
- CMP <=> Cytidine. UTP + Cytidine <=> UDP + CMP (R00516). Catalysed by uridine kinase: V2W31_03525, V2W31_05030, V2W31_05455, udk.
- CMP <=> Cytidine. GTP + Cytidine <=> GDP + CMP (R00517, EC 2.7.1.48). Catalysed by uridine kinase: V2W31_03525, V2W31_05030, V2W31_05455, udk.
- CMP <=> Cytidine. dATP + Cytidine <=> dADP + CMP (R01548). Catalysed by uridine kinase: V2W31_03525, V2W31_05030, V2W31_05455, udk.
- CMP <=> Cytidine. dGTP + Cytidine <=> dGDP + CMP (R02091). Catalysed by uridine kinase: V2W31_03525, V2W31_05030, V2W31_05455, udk.
- CMP <=> Cytidine. dCTP + Cytidine <=> dCDP + CMP (R02371). Catalysed by uridine kinase: V2W31_03525, V2W31_05030, V2W31_05455, udk.
- CMP <=> Cytidine. dUTP + Cytidine <=> dUDP + CMP (R02372). Catalysed by uridine kinase: V2W31_03525, V2W31_05030, V2W31_05455, udk.
- CDP <=> CMP. ATP + CMP <=> ADP + CDP (R00512, EC 2.7.4.25). Catalysed by CMP/dCMP kinase: cmk (V2W31_14225).
- dUDP <=> dUMP. ATP + dUMP <=> ADP + dUDP (R02098, EC 2.7.4.9). Catalysed by dTMP kinase: tmk.
- dUMP <=> dCMP. dCMP + H2O <=> dUMP + Ammonia (R01663, EC 3.5.4.12). Catalysed by dCMP deaminase: V2W31_15640.
- L-Lysine <=> (3S)-3,6-Diaminohexanoate (R00461, EC 5.4.3.2). Catalysed by lysine 2,3-aminomutase: ablA (V2W31_13540).
- D-Lysine <=> 6-Amino-2-oxohexanoate. D-Lysine + 2-Oxo acid <=> 6-Amino-2-oxohexanoate + D-Amino acid (R02851, EC 2.6.1.21). Catalysed by D-alanine transaminase: dat.
- L-Serine <=> D-Serine (R00589, EC 5.1.1.10). Catalysed by amino-acid racemase: V2W31_17415.
- D-Serine <=> Pyruvate. D-Serine <=> Pyruvate + Ammonia (R00221, EC 4.3.1.18). Catalysed by D-serine dehydratase: V2W31_05425.
- L-Serine <=> Dehydroalanine. L-Serine <=> Dehydroalanine + H2O (R00590, EC 4.3.1.17). Catalysed by L-serine dehydratase: sdaAB, sdaAA.
- L-Serine <=> 5,10-Methylenetetrahydromethanopterin. L-Serine + 5,6,7,8-Tetrahydromethanopterin <=> 5,10-Methylenetetrahydromethanopterin + Glycine + H2O (R09099, EC 2.1.2.1). Catalysed by glycine hydroxymethyltransferase: glyA.
- D-Glycerate <=> 2-Hydroxy-3-oxopropanoate. D-Glycerate + NAD+ <=> 2-Hydroxy-3-oxopropanoate + NADH + H+ (R01745, EC 1.1.1.60). Catalysed by 2-hydroxy-3-oxopropionate reductase: garR (V2W31_03390).
- D-Glycerate <=> 2-Hydroxy-3-oxopropanoate. D-Glycerate + NADP+ <=> 2-Hydroxy-3-oxopropanoate + NADPH + H+ (R01747, EC 1.1.1.60). Catalysed by 2-hydroxy-3-oxopropionate reductase: garR.

Name of this pathway: Metabolic pathways - Rossellomorea sp. y25
KEGG pathway ross01100
